# Bacterial secretion system - Hydrogenophaga sp. PBC
KEGG pathway hyb03070
Organism: Hydrogenophaga sp. PBC (Prokaryotes > Bacteria > Betaproteobacteria > Hydrogenophaga)
Projected from a reference pathway through KEGG orthologs, so not all of it need apply to this organism.
Class: Environmental Information Processing > Membrane transport

Genes
Q5W_03970: channel protein TolC [K12340]
Q5W_01945: type II secretion system protein GspD [K02453]
Q5W_13940: general secretion pathway protein GspD [K02453]
Q5W_01990: hypothetical protein [K02452]
Q5W_01935: type II secretion system protein GspF [K02455]
Q5W_13970: type II secretion system protein [K02455]
Q5W_01985: type II secretion system protein GspG [K02456]
Q5W_13930: type II secretion system protein G [K02456]
Q5W_13935: general secretion pathway protein GspG [K02456]
Q5W_13975: type II secretion system protein GspG [K02456]
Q5W_01980: type II secretion system protein GspH [K02457]
Q5W_01975: type II secretion system protein GspI [K02458]
Q5W_01970: hypothetical protein [K02459]
Q5W_01965: general secretion pathway protein GspK [K02460]
Q5W_01960: hypothetical protein [K02461]
Q5W_01955: hypothetical protein [K02462]
Q5W_01940: type II secretion system protein GspE [K02454; EC 7.4.2.8]
Q5W_05675: type II secretion system protein E [K02454; EC 7.4.2.8]
Q5W_13965: general secretion pathway protein GspE [K02454; EC 7.4.2.8]
Q5W_24000: protein-export membrane protein SecD [K03072]
Q5W_24005: protein-export membrane protein SecF [K03074]
Q5W_20960: preprotein translocase subunit SecE [K03073]
Q5W_13595: preprotein translocase subunit SecG [K03075]
Q5W_18375: preprotein translocase subunit SecY [K03076]
Q5W_23995: preprotein translocase subunit YajC [K03210]
Q5W_23095: membrane protein insertase YidC [K03217]
Q5W_02405: preprotein translocase subunit SecA [K03070; EC 7.4.2.8]
Q5W_15585: signal recognition particle-docking protein FtsY [K03110]
Q5W_16480: protein-export chaperone SecB [K03071]
Q5W_02810: signal recognition particle protein [K03106; EC 3.6.5.4]
Q5W_02330: preprotein translocase subunit TatA [K03116]
tatB (Q5W_02335): Sec-independent protein translocase TatB [K03117]
Q5W_02340: twin arginine-targeting protein translocase TatC [K03118]
Q5W_14720: conjugal transfer protein TraG [K03205; EC 7.4.2.8]
Q5W_17455: conjugal transfer protein TraG [K03205; EC 7.4.2.8]
